NP_bin_27_pep (JianfengLiu1/Biohydrogen_GEMs_iMeta): Transport, Outer Membrane Porin
Organism: an organism or community that the file does not name
26 reactions and 1 gene.
The model file names no subsystems; reactions are grouped by the subsystem or pathway that their identifiers have in BiGG, VMH, KEGG or MetaCyc, so a group may be only a fragment of its pathway.

reaction | equation | compartment | EC | gene rule | PMID
CO2 transport via diffusion (extracellular to periplasm) | CO2 [extracellular space] <-> CO2 [periplasm] | several | - | none (spontaneous) | -
Hydrogen peroxide transport via diffusion (external) | Hydrogen peroxide [extracellular space] <-> Hydrogen peroxide [periplasm] | several | - | none (spontaneous) | -
H2O transport via diffusion (extracellular to periplasm) | H2O [extracellular space] <-> H2O [periplasm] | several | - | none (spontaneous) | -
Hydrogen transport via diffusion (extracellular to periplasm) | Hydrogen [extracellular space] <-> Hydrogen [periplasm] | several | - | NP_bin_27_GM001971 | -
Methanol transport via diffusion (extracellular to periplasm) | Methanol [extracellular space] <-> Methanol [periplasm] | several | - | none (spontaneous) | -
Ammonia transport via diffusion (extracellular to periplasm) | Ammonium [extracellular space] <-> Ammonium [periplasm] | several | - | none (spontaneous) | -
Oxygen transport via diffusion (extracellular to periplasm) | O2 [extracellular space] <-> O2 [periplasm] | several | - | none (spontaneous) | -
Boundary reactions, extracellular space, both ways: L-alanine-D-glutamate-meso-2,6-diaminoheptanedioate; 4-Hydroxyphenylacetaldehyde; Acetate; Aminoimidazole-riboside; D-Alanyl-D-alanine; Calcium; Decanoate (n-C10:0); L-Glutamate; Glycine betaine; Glycerol; Hexanoate (n-C6:0); S-Methyl-L-methionine; Octanoate (n-C8:0); Phosphate; Putrescine; Sulfite; L-Threonine; Tyramine; UMP.